cmtKEGGModel (sysbiomics/Cordyceps_militaris-GEM): Vitamin B6 metabolism
Organism: an organism or community that the file does not name
12 reactions and 10 genes.

- NADP+ + Pyridoxine <-> NADPH + H+ + Pyridoxal in the system. Pyridoxine:NADP+ 4-oxidoreductase (EC 1.1.1.65), encoded by (CCM_02321) or (CCM_03463) or (CCM_08670).
- ATP + Pyridoxal <-> ADP + Pyridoxal phosphate in the system. ATP:pyridoxal 5'-phosphotransferase (EC 2.7.1.35), encoded by CCM_05945.
- H2O + Oxygen + Pyridoxamine phosphate <-> Ammonia + Pyridoxal phosphate + Hydrogen peroxide in the system. Pyridoxamine-5'-phosphate:oxygen oxidoreductase (deaminating) (EC 1.4.3.5), encoded by CCM_04235.
- Oxygen + Pyridoxine phosphate <-> Pyridoxal phosphate + Hydrogen peroxide in the system. Pyridoxine 5-phosphate:oxygen oxidoreductase (EC 1.4.3.5), encoded by CCM_04235.
- H2O + Oxygen + Pyridoxamine <-> Ammonia + Hydrogen peroxide + Pyridoxal in the system. Pyridoxamine:oxygen oxidoreductase (deaminating) (EC 1.4.3.5), encoded by CCM_04235.
- Oxygen + Pyridoxine <-> Hydrogen peroxide + Pyridoxal in the system. pyridoxine:oxygen oxidoreductase (deaminating) (EC 1.1.3.12, 1.4.3.5), encoded by CCM_04235.
- H2O + Oxygen + Pyridoxal <-> Hydrogen peroxide + 4-Pyridoxate in the system. pyridoxal:oxygen 4-oxidoreductase (EC 1.2.3.1, 1.2.3.8), encoded by CCM_08980.
- ATP + Pyridoxine <-> ADP + Pyridoxine phosphate in the system. ATP:pyridoxine 5'-phosphotransferase (EC 2.7.1.35), encoded by CCM_05945.
- ATP + Pyridoxamine <-> ADP + Pyridoxamine phosphate in the system. ATP:pyridoxal 5'-phosphotransferase (EC 2.7.1.35), encoded by CCM_05945.
- 2-Oxoglutarate + O-Phospho-4-hydroxy-L-threonine <-> L-Glutamate + 2-Oxo-3-hydroxy-4-phosphobutanoate in the system. O-Phospho-4-hydroxy-L-threonine:2-oxoglutarate aminotransferase (EC 2.6.1.52), encoded by CCM_07814.
- H2O + O-Phospho-4-hydroxy-L-threonine -> Orthophosphate + 4-Hydroxy-L-threonine in the system. O-Phospho-4-hydroxy-L-threonine phospho-lyase (adding water) (EC 4.2.3.1), encoded by CCM_08537.
- L-Glutamine + D-Glyceraldehyde 3-phosphate + D-Ribulose 5-phosphate -> 3 H2O + Orthophosphate + Pyridoxal phosphate + L-Glutamate in the system. D-ribulose 5-phosphate,D-glyceraldehyde 3-phosphate pyridoxal 5'-phosphate-lyase (EC 4.3.3.6), encoded by (CCM_03578) or (CCM_03579).

Genes: CCM_05945, CCM_04235, CCM_02321, CCM_03463, CCM_08670, CCM_07814, CCM_08537, CCM_03578, CCM_03579, CCM_08980